Pentose and glucuronate interconversions in Burkholderia sp. KJ006
Subsystem of Path2Models BMID000000142084, a genome-scale metabolic model of Burkholderia sp. KJ006. It holds 7 reactions and 14 genes.
The model assigns no subsystems; reactions are grouped by the KEGG pathway of their KEGG reaction, so a group may be only a fragment of its pathway. Arrows are two-way because the pipeline did not curate directions.

reaction | equation | compartment | EC | gene rule | PMID
MNXR4653_i: D-Ribulose-5-phosphate 3-epimerase | D-xylulose 5-phosphate(2-) ⇌ D-ribulose 5-phosphate(2-) | intracellular | 5.1.3.1 | MYA_0449 | -
MNXR35620_i: ATP:D-xylulose 5-phosphotransferase | H(+) + D-xylulose 5-phosphate(2-) + ADP ⇌ ATP + D-Xylulose | intracellular | 2.7.1.17 | MYA_2348 or MYA_2366 or MYA_5849 | -
MNXR33177_i: D-arabinitol:NAD 4-oxidoreductase | H(+) + NADH(2-) + D-Xylulose ⇌ D-arabinitol + NAD(+) | intracellular | 1.1.1.11 | MYA_2347 | -
MNXR24865_i: UDP-glucose:NAD+ 6-oxidoreductase | H2O + UDP-D-glucose(2-) + 2 NAD(+) ⇌ 3 H(+) + 2 NADH(2-) + UDP-alpha-D-glucuronate(3-) | intracellular | 1.1.1.22 | MYA_0943 or MYA_3905 or MYA_5915 | -
MNXR32596_i: D-xylose aldose-ketose-isomerase | D-xylose ⇌ D-Xylulose | intracellular | 5.3.1.5 | MYA_5850 | -
MNXR37123_i: UTP:alpha-D-glucose-1-phosphate uridylyltransferase | H(+) + diphosphate(3-) + UDP-D-glucose(2-) ⇌ H(+) + UTP (3-) + alpha-D-glucose 1-phosphate(2-) | intracellular | 2.7.7.9 | MYA_1272 or MYA_4680 | -
MNXR5727_i: 2,5-dioxopentanoate:NADP+ 5-oxidoreductase | H2O + NADP(+) + 2,5-dioxopentanoate ⇌ 2 H(+) + 2-oxoglutarate + NADPH | intracellular | 1.2.1.-, 1.2.1.26, 1.2.1.3 | MYA_0131 or MYA_2191 or MYA_3147 | -